Path2Models BMID000000142806: genome-scale metabolic model of Sinorhizobium meliloti 2011
Generated automatically from KEGG and MetaCyc with the SuBliMinaL Toolbox for the Path2Models project (PMID 24180668). The file also holds 1151 placeholder transport steps without genes, one for each metabolite, which are not listed.

The model has 1165 reactions, 2244 metabolites and 921 genes. Metabolites by compartment: intracellular 1106, extracellular 1105, biomass 33.
The model assigns no subsystems; reactions are grouped by the KEGG pathway of their KEGG reaction, so a group may be only a fragment of its pathway. Arrows are two-way because the pipeline did not curate directions.

Subsystems (reactions, genes):
- Purine metabolism: 92, 91
- Pyrimidine metabolism: 53, 45
- Arginine and proline metabolism: 51, 63
- Porphyrin and chlorophyll metabolism: 45, 36
- Fatty acid biosynthesis: 43, 23
- Glycolysis / Gluconeogenesis: 40, 51
- Pyruvate metabolism: 39, 56
- Glycine, serine and threonine metabolism: 39, 61
- Amino sugar and nucleotide sugar metabolism: 34, 40
- Glyoxylate and dicarboxylate metabolism: 33, 67
- Cysteine and methionine metabolism: 33, 26
- Carbon fixation pathways in prokaryotes: 32, 63
- Phenylalanine, tyrosine and tryptophan biosynthesis: 32, 24
- Valine, leucine and isoleucine degradation: 31, 36
- Alanine, aspartate and glutamate metabolism: 31, 45
- Methane metabolism: 30, 73
- Pentose phosphate pathway: 28, 38
- Nitrogen metabolism: 27, 33
- Glycerophospholipid metabolism: 27, 22
- Folate biosynthesis: 27, 18
- Citrate cycle (TCA cycle): 26, 33
- One carbon pool by folate: 26, 25
- Valine, leucine and isoleucine biosynthesis: 24, 23
- Starch and sucrose metabolism: 23, 29
- Aminoacyl-tRNA biosynthesis: 23, 29
- Carbon fixation in photosynthetic organisms: 22, 32
- Reactions with no subsystem: 22, 54
- Galactose metabolism: 21, 21
- Propanoate metabolism: 21, 31
- Fatty acid degradation: 21, 15
- Butanoate metabolism: 21, 42
- Ubiquinone and other terpenoid-quinone biosynthesis: 20, 20
- Nicotinate and nicotinamide metabolism: 20, 18
- Phenylalanine metabolism: 19, 33
- Pantothenate and CoA biosynthesis: 18, 24
- Pentose and glucuronate interconversions: 15, 19
- Benzoate degradation: 15, 25
- Terpenoid backbone biosynthesis: 15, 14
- Lysine biosynthesis: 15, 18
- Vitamin B6 metabolism: 15, 8
- Fructose and mannose metabolism: 14, 16
- Inositol phosphate metabolism: 14, 15
- Glutathione metabolism: 14, 31
- Fatty acid elongation: 14, 12
- Peptidoglycan biosynthesis: 14, 10
- Histidine metabolism: 14, 20
- Sulfur metabolism: 13, 14
- Riboflavin metabolism: 12, 8
- Tyrosine metabolism: 11, 22
- Selenocompound metabolism: 11, 15
- Glycerolipid metabolism: 11, 15
- Biosynthesis of unsaturated fatty acids: 10, 20
- Lipopolysaccharide biosynthesis: 10, 9
- Thiamine metabolism: 10, 9
- Biotin metabolism: 10, 16
- beta-Alanine metabolism: 9, 12
- Streptomycin biosynthesis: 9, 17
- Lysine degradation: 8, 16
- Tryptophan metabolism: 8, 17
- Chlorocyclohexane and chlorobenzene degradation: 8, 8
- Ascorbate and aldarate metabolism: 7, 8
- Aminobenzoate degradation: 7, 11
- D-Glutamine and D-glutamate metabolism: 7, 18
- Styrene degradation: 7, 7
- Phosphonate and phosphinate metabolism: 7, 11
- Taurine and hypotaurine metabolism: 6, 14
- C5-Branched dibasic acid metabolism: 6, 12
- Chloroalkane and chloroalkene degradation: 6, 14
- Cyanoamino acid metabolism: 5, 9
- Dioxin degradation: 5, 5
- Caprolactam degradation: 4, 7
- Polyketide sugar unit biosynthesis: 4, 7
- Toluene degradation: 4, 5
- Nitrotoluene degradation: 4, 7
- Lipoic acid metabolism: 4, 2
- Synthesis and degradation of ketone bodies: 3, 7
- Glucosinolate biosynthesis: 3, 2
- Geraniol degradation: 3, 4
- Tropane, piperidine and pyridine alkaloid biosynthesis: 3, 8
- Fluorobenzoate degradation: 3, 3
- D-Arginine and D-ornithine metabolism: 3, 2
- D-Alanine metabolism: 3, 4
- Butirosin and neomycin biosynthesis: 3, 2
- Carotenoid biosynthesis: 3, 1
- Phenylpropanoid biosynthesis: 3, 1
- Novobiocin biosynthesis: 2, 8
- Isoquinoline alkaloid biosynthesis: 2, 7
- Sphingolipid metabolism: 2, 6
- Xylene degradation: 2, 5
- Naphthalene degradation: 2, 4
- Limonene and pinene degradation: 2, 3
- Glycosphingolipid biosynthesis - ganglio series: 2, 1
- Retinol metabolism: 2, 4
- Glycosaminoglycan degradation: 2, 1
- Atrazine degradation: 1, 3
- Polycyclic aromatic hydrocarbon degradation: 1, 2
- Benzoxazinoid biosynthesis: 1, 1
- Biosynthesis of vancomycin group antibiotics: 1, 3
- Tetracycline biosynthesis: 1, 4
- Aflatoxin biosynthesis: 1, 4
- Biosynthesis of type II polyketide products: 1, 1
- Arachidonic acid metabolism: 1, 1
- Zeatin biosynthesis: 1, 1
- Ethylbenzene degradation: 1, 3
- Biosynthesis of siderophore group nonribosomal peptides: 1, 1
- Biosynthesis of ansamycins: 1, 5

Biomass reaction BIOMASS_REACTION: glycine + L-tyrosine zwitterion + L-aspartate(1-) + L-lysinium(1+) + L-threonine zwitterion + L-isoleucine zwitterion + L-leucine zwitterion + L-valine zwitterion + L-argininium(1+) + L-asparagine zwitterion + glutamate(1-) + L-glutamine zwitterion + L-proline + L-histidine zwitterion + L-alanine zwitterion + L-serine + L-cysteine zwitterion + L-methionine zwitterion + L-phenylalanine + L-tryptophan zwitterion + AMP + GMP(3-) + CMP + UMP(2-) + dAMP + dGMP(2-) + dCMP(2-) + dTMP + glycogen + ATP => ADP + phosphate + biomass